Lipids in Variovorax paradoxus 110B
Subsystem of EMBL GEMs Variovorax paradoxus 110B, a genome-scale metabolic model of Variovorax paradoxus 110B. It holds 6 reactions and 6 genes.
The model file names no subsystems; reactions are grouped by the subsystem or pathway that their identifiers have in BiGG, VMH, KEGG or MetaCyc, so a group may be only a fragment of its pathway.

1. Acetyl CoA C acyltransferase  decanoyl CoA (ACACT5r_1), EC 2.3.1.16
   Acetyl-CoA + Decanoyl CoA ⇌ 3-Oxododecanoyl-CoA + CoA  (cytosol)
   Genes: WP_019656894.1

2. Acetyl CoA C acyltransferase  dodecanoyl CoA (ACACT6r_1)
   Acetyl-CoA + Dodecanoyl CoA n C120CoA ⇌ 3-Oxotetradecanoyl-CoA + CoA  (cytosol)
   Genes: WP_019656894.1

3. Acyl CoA dehydrogenase  2 methylbutnoyl CoA (ACOAD20), EC 1.3.99.2
   O2 + 2 2-Methylbutanoyl-CoA → 2 H2O + 2 Trans-2-Methylbut-2-enoyl-CoA  (cytosol)
   Genes: WP_019655147.1 or WP_019655244.1

4. Acyl CoA dehydrogenase  decanoyl CoA (ACOAD4_1), EC 1.1.1, 1.3.99.3
   NAD+ + Decanoyl CoA ⇌ Trans-Dec-2-enoyl-CoA + H+ + NADH  (cytosol)
   Genes: WP_019652019.1 or WP_019656321.1

5. Acyl CoA dehydrogenase  dodecanoyl CoA (ACOAD5_1)
   NAD+ + Dodecanoyl CoA n C120CoA ⇌ H+ + NADH + Trans Dodec 2 enoyl CoA  (cytosol)
   Genes: WP_019652019.1 or WP_019656321.1

6. 3 hydroxyacyl CoA dehydrogenase (HACOADr)
   NAD+ + 3-Hydroxy-2-methylpropanoate → H+ + NADH + S Methylmalonate semialdehyde  (cytosol)
   Genes: WP_019656893.1

Genes: WP_019656894.1, WP_019655147.1, WP_019655244.1, WP_019652019.1, WP_019656321.1, WP_019656893.1